Nucleotide Salvage Pathway in Bacteroides graminisolvens DSM 19988 JCM 15093
Subsystem of EMBL GEMs Bacteroides graminisolvens DSM 19988 JCM 15093, a genome-scale metabolic model of Bacteroides graminisolvens DSM 19988 JCM 15093. It holds 86 reactions and 37 genes.
The model file names no subsystems; reactions are grouped by the subsystem or pathway that their identifiers have in BiGG, VMH, KEGG or MetaCyc, so a group may be only a fragment of its pathway.

1. Adenylate kinase, EC 2.7.4.3
   AMP + ATP ⇌ 2 ADP  (cytosol)
   Genes: WP_024996886.1

2. Adentylate kinase (GTP), EC 2.7.4.4
   AMP + GTP ⇌ ADP + GDP  (cytosol)
   Genes: WP_024996820.1 or WP_024996886.1

3. AMP nucleosidase, EC 3.2.2.4
   AMP + H2O → Adenine + Alpha-D-Ribose 5-phosphate  (cytosol)
   Genes: WP_027318265.1

4. Adenine phosphoribosyltransferase, EC 2.4.2.8
   Adenine + 5-Phospho-alpha-D-ribose 1-diphosphate → AMP + Diphosphate  (cytosol)
   Genes: WP_024995482.1

5. Purine-nucleoside phosphorylase (Adenosine), EC 2.4.2.1
   Adenosine + Phosphate ⇌ Adenine + Alpha-D-Ribose 1-phosphate  (cytosol)
   Genes: WP_024997443.1 or WP_024997700.1

6. Purine-nucleoside phosphorylase (Deoxyadenosine), EC 2.4.2.1
   Deoxyadenosine + Phosphate ⇌ 2-Deoxy-D-ribose 1-phosphate + Adenine  (cytosol)
   Genes: WP_024997443.1 or WP_024997700.1

7. Deoxyuridine phosphorylase, EC 2.4.2.4
   Deoxyuridine + Phosphate ⇌ 2-Deoxy-D-ribose 1-phosphate + Uracil  (cytosol)
   Genes: WP_024997443.1

8. Purine-nucleoside phosphorylase (Deoxyguanosine), EC 2.4.2.4
   Deoxyguanosine + Phosphate ⇌ 2-Deoxy-D-ribose 1-phosphate + Guanine  (cytosol)
   Genes: WP_024997443.1 or WP_024997700.1

9. Purine-nucleoside phosphorylase (Deoxyinosine), EC 2.4.2.4
   Deoxyinosine + Phosphate ⇌ 2-Deoxy-D-ribose 1-phosphate + Hypoxanthine  (cytosol)
   Genes: WP_024997443.1 or WP_024997700.1

10. Hypoxanthine phosphoribosyltransferase (Hypoxanthine), EC 2.4.2.8
   Hypoxanthine + 5-Phospho-alpha-D-ribose 1-diphosphate → IMP + Diphosphate  (cytosol)
   Genes: WP_024996887.1

11. 5'-nucleotidase (IMP), EC 3.1.3.5
   H2O + IMP → Inosine + Phosphate  (cytosol)
   Genes: WP_024995257.1 or WP_027317814.1

12. Purine-nucleoside phosphorylase (Inosine), EC 2.4.2.15
   Inosine + Phosphate ⇌ Hypoxanthine + Alpha-D-Ribose 1-phosphate  (cytosol)
   Genes: WP_024997443.1 or WP_024997700.1

13. Purine-nucleoside phosphorylase (Guanosine), EC 2.4.2.15
   Guanosine + Phosphate ⇌ Guanine + Alpha-D-Ribose 1-phosphate  (cytosol)
   Genes: WP_024997443.1 or WP_024997700.1

14. Guanine deaminase, EC 3.5.4.3
   Guanine + H+ + H2O → Ammonium + Xanthine  (cytosol)
   Genes: WP_024996729.1

15. Purine-nucleoside phosphorylase (Xanthosine), EC 2.4.2.1
   Phosphate + Xanthosine ⇌ Alpha-D-Ribose 1-phosphate + Xanthine  (cytosol)
   Genes: WP_024997443.1 or WP_024997700.1

16. Xanthine phosphoribosyltransferase, EC 2.4.2.8
   5-Phospho-alpha-D-ribose 1-diphosphate + Xanthine → Diphosphate + Xanthosine 5'-phosphate  (cytosol)
   Genes: WP_024996685.1

17. 5'-nucleotidase (XMP), EC 3.1.3.5
   H2O + Xanthosine 5'-phosphate → Phosphate + Xanthosine  (cytosol)
   Genes: WP_024995257.1 or WP_024997205.1 or WP_027317814.1

18. Guanine phosphoribosyltransferase, EC 2.4.2.8
   Guanine + 5-Phospho-alpha-D-ribose 1-diphosphate → GMP + Diphosphate  (cytosol)
   Genes: WP_024996887.1

19. Guanylate kinase (GMP:ATP), EC 2.7.4.8
   ATP + GMP ⇌ ADP + GDP  (cytosol)
   Genes: WP_024996441.1 or WP_024996820.1

20. 5'-nucleotidase (GMP), EC 3.1.3.5
   GMP + H2O → Guanosine + Phosphate  (cytosol)
   Genes: WP_024995257.1 or WP_024997205.1 or WP_027317814.1

21. Uracil phosphoribosyltransferase, EC 2.4.2.9
   5-Phospho-alpha-D-ribose 1-diphosphate + Uracil → Diphosphate + UMP  (cytosol)
   Genes: WP_024996065.1

22. 5'-nucleotidase (UMP), EC 3.1.3.5
   H2O + UMP → Phosphate + Uridine  (cytosol)
   Genes: WP_024995257.1 or WP_024997205.1 or WP_027317814.1

23. Uridine kinase  ATPUridine, EC 2.7.1.48
   ATP + Uridine → ADP + H+ + UMP  (cytosol)
   Genes: WP_024996943.1 or WP_027318374.1

24. UMP kinase, EC 2.7.4.4
   ATP + UMP ⇌ ADP + UDP  (cytosol)
   Genes: WP_027317954.1

25. Uridine kinase (GTP:Uridine), EC 2.7.1.48
   GTP + Uridine → GDP + H+ + UMP  (cytosol)
   Genes: WP_024996943.1 or WP_027318374.1

26. Ap4A synthetase, EC 2.7.7
   2 ATP + H+ → P1,P4-Bis(5'-adenosyl) tetraphosphate + Diphosphate  (cytosol)
   Genes: WP_024996592.1

27. Ap4A hydrolase, EC 3.6.1.41
   P1,P4-Bis(5'-adenosyl) tetraphosphate + H2O → 2 ADP + 2 H+  (cytosol)
   Genes: WP_024996928.1

28. ATP amine hydrolysis (spontaneous), EC 3.5.4.18
   ATP + H+ + H2O → ITP + Ammonium  (cytosol)
   Genes: none (spontaneous)

29. Adentylate kinase (ITP)
   AMP + ITP ⇌ ADP + IDP  (cytosol)
   Genes: WP_024996886.1

30. Nucleoside-triphosphatase (ITP), EC 3.6.1.5
   H2O + ITP → H+ + IDP + Phosphate  (cytosol)
   Genes: WP_024996348.1

31. Nucleoside triphosphate pyrophosphorylase (itp), EC 3.6.1.8
   H2O + ITP → H+ + IMP + Diphosphate  (cytosol)
   Genes: WP_024995495.1 or WP_024996228.1

32. Cytidylate kinase (CMP), EC 2.7.4.25
   ATP + CMP ⇌ ADP + CDP  (cytosol)
   Genes: WP_027317954.1

33. Nucleoside-diphosphate kinase (ATP:CDP), EC 2.7.4.6
   ATP + CDP ⇌ ADP + CTP  (cytosol)
   Genes: WP_024996656.1

34. Nucleoside-triphosphatase (CTP), EC 3.6.1.5
   CTP + H2O → CDP + H+ + Phosphate  (cytosol)
   Genes: WP_024995495.1 or WP_024996348.1

35. Ribonucleoside-diphosphate reductase (CDP), EC 1.17.4.1
   CDP + Reduced thioredoxin → DCDP + H2O + Oxidized thioredoxin  (cytosol)
   Genes: WP_024995861.1 or WP_024996607.1

36. Cytidylate kinase (dCMP), EC 2.7.4.25
   ATP + DCMP ⇌ ADP + DCDP  (cytosol)
   Genes: WP_027317954.1

37. Nucleoside-diphosphate kinase (ATP:dCDP), EC 2.7.4.6
   ATP + DCDP ⇌ ADP + DCTP  (cytosol)
   Genes: WP_024996656.1

38. Nucleoside triphosphate pyrophosphorylase (dctp), EC 3.6.1.65
   DCTP + H2O → DCMP + H+ + Diphosphate  (cytosol)
   Genes: WP_024996228.1

39. 5'-nucleotidase (dCMP), EC 3.1.3.89
   DCMP + H2O → Deoxycytidine + Phosphate  (cytosol)
   Genes: WP_024997205.1 or WP_027317814.1

40. Deoxycytidine deaminase, EC 3.5.4.5
   Deoxycytidine + H+ + H2O → Deoxyuridine + Ammonium  (cytosol)
   Genes: WP_024996181.1

41. Nucleoside triphosphate pyrophosphorylase (ctp), EC 3.6.1.8
   CTP + H2O → CMP + H+ + Diphosphate  (cytosol)
   Genes: WP_024996228.1

42. Ribonucleoside triphosphate reductase  CTP, EC 1.17.4.2
   CTP + Reduced thioredoxin → DCTP + H2O + Oxidized thioredoxin  (cytosol)
   Genes: WP_024996828.1

43. Diguanylate cyclase
   2 GTP → 2 Diphosphate + Cyclic diguanosine monophosphate  (cytosol)
   Genes: WP_024995627.1 or WP_024995892.1 or WP_024996621.1 or WP_024997301.1

44. GTP amine hydrolysis (spontaneous)
   GTP + H+ + H2O → Ammonium + XTP  (cytosol)
   Genes: none (spontaneous)

45. Nucleoside triphosphate pyrophosphorylase (xtp), EC 3.6.1.66
   H2O + XTP → H+ + Diphosphate + Xanthosine 5'-phosphate  (cytosol)
   Genes: WP_024995495.1

46. Linear diguanylate phosphodiesterase
   H2O + 5-Phosphoguanylyl(3->5)guanosine → 2 GMP + H+  (cytosol)

47. Nucleoside-diphosphate kinase (ATP:GDP), EC 2.7.4.6
   ATP + GDP ⇌ ADP + GTP  (cytosol)
   Genes: WP_024996656.1

48. Nucleoside-diphosphate kinase (ATP:UDP), EC 2.7.4.6
   ATP + UDP ⇌ ADP + UTP  (cytosol)
   Genes: WP_024996656.1

49. Nucleoside triphosphate pyrophosphorylase (utp), EC 3.6.1.8
   H2O + UTP → H+ + Diphosphate + UMP  (cytosol)
   Genes: WP_024996228.1

50. Ribonucleoside triphosphate reductase  UTP, EC 1.17.4.2
   Reduced thioredoxin + UTP → DUTP + H2O + Oxidized thioredoxin  (cytosol)
   Genes: WP_024996828.1

51. DUTP diphosphatase, EC 3.6.1.23
   DUTP + H2O → DUMP + H+ + Diphosphate  (cytosol)
   Genes: WP_024996228.1 or WP_027317694.1

52. 5'-nucleotidase (dUMP), EC 3.1.3.89
   DUMP + H2O → Deoxyuridine + Phosphate  (cytosol)
   Genes: WP_024997205.1 or WP_027317814.1

53. Thymidylate synthase, EC 2.1.1.45
   DUMP + 5,10-Methylenetetrahydrofolate → 7,8-Dihydrofolate + DTMP  (cytosol)
   Genes: WP_024997612.1

54. DTMP kinase, EC 2.7.4.9
   ATP + DTMP ⇌ ADP + DTDP  (cytosol)

55. Nucleoside-diphosphate kinase (ATP:dTDP), EC 2.7.4.6
   ATP + DTDP ⇌ ADP + DTTP  (cytosol)
   Genes: WP_024996656.1

56. Nucleoside triphosphate pyrophosphorylase (dttp), EC 3.6.1.19
   DTTP + H2O → DTMP + H+ + Diphosphate  (cytosol)
   Genes: WP_024996228.1

57. 5'-nucleotidase (dTMP), EC 3.1.3.89
   DTMP + H2O → Phosphate + Thymidine  (cytosol)
   Genes: WP_024997205.1 or WP_027317814.1

58. Uridylate kinase (dUMP), EC 2.7.4.9
   ATP + DUMP ⇌ ADP + DUDP  (cytosol)
   Genes: WP_027317954.1

59. Nucleoside-diphosphate kinase (ATP:dUDP), EC 2.7.4.6
   ATP + DUDP ⇌ ADP + DUTP  (cytosol)
   Genes: WP_024996656.1

60. Nicotinate-nucleotide adenylyltransferase, EC 2.7.7.18
   ATP + H+ + Nicotinate D-ribonucleotide ⇌ Deamino-NAD+ + Diphosphate  (cytosol)
   Genes: WP_024996076.1 or WP_024996819.1

61. 5'-nucleotidase (CMP), EC 3.1.3.91
   CMP + H2O → Cytidine + Phosphate  (cytosol)
   Genes: WP_024995257.1 or WP_024997205.1 or WP_027317814.1

62. Cytidine deaminase, EC 3.5.4.5
   Cytidine + H+ + H2O → Ammonium + Uridine  (cytosol)
   Genes: WP_024996181.1

63. ATP:cytidine 5'-phosphotransferase, EC 2.7.1.48
   ATP + Cytidine → ADP + CMP + H+  (cytosol)
   Genes: WP_027318374.1

64. Cytidine kinase (GTP), EC 2.7.1.48
   Cytidine + GTP → CMP + GDP + H+  (cytosol)
   Genes: WP_024996943.1 or WP_027318374.1

65. 5'-nucleotidase (AMP), EC 3.1.3.5
   AMP + H2O → Adenosine + Phosphate  (cytosol)
   Genes: WP_024995257.1 or WP_024997205.1 or WP_027317814.1

66. Adenosine kinase, EC 2.7.1.74
   Adenosine + ATP → ADP + AMP + H+  (cytosol)
   Genes: WP_024996886.1

67. Nucleoside-triphosphatase (GTP), EC 3.6.5.6
   GTP + H2O → GDP + H+ + Phosphate  (cytosol)
   Genes: WP_024995495.1 or WP_024996348.1

68. Nucleoside triphosphate pyrophosphorylase (gtp), EC 3.6.1.8
   GTP + H2O → GMP + H+ + Diphosphate  (cytosol)
   Genes: WP_024996076.1 or WP_024996228.1

69. Nucleoside triphosphate pyrophosphorylase (atp), EC 3.6.1.8
   ATP + H2O → AMP + H+ + Diphosphate  (cytosol)
   Genes: WP_024996228.1

70. Ribonucleoside-diphosphate reductase (ADP), EC 1.17.4.1
   ADP + Reduced thioredoxin → DADP + H2O + Oxidized thioredoxin  (cytosol)
   Genes: WP_024995861.1 or WP_024996607.1

71. Deoxyadenylate kinase, EC 2.7.4.3
   ATP + DAMP ⇌ ADP + DADP  (cytosol)
   Genes: WP_024996835.1 or WP_024996886.1

72. Nucleoside-diphosphate kinase (ATP:dADP), EC 2.7.4.6
   ATP + DADP ⇌ ADP + DATP  (cytosol)
   Genes: WP_024996656.1

73. DATP amine hydrolysis (spontaneous)
   DATP + H+ + H2O → DITP + Ammonium  (cytosol)
   Genes: none (spontaneous)

74. Nucleoside triphosphate pyrophosphorylase (ditp), EC 3.6.1.66
   DITP + H2O → DIMP + H+ + Diphosphate  (cytosol)
   Genes: WP_024995495.1 or WP_024996228.1

75. 5'-nucleotidase (dIMP)
   DIMP + H2O → Deoxyinosine + Phosphate  (cytosol)

76. Nucleoside triphosphate pyrophosphorylase (datp), EC 3.6.1.19
   DATP + H2O → DAMP + H+ + Diphosphate  (cytosol)
   Genes: WP_024996228.1

77. 5'-nucleotidase (dAMP), EC 3.1.3.89
   DAMP + H2O → Deoxyadenosine + Phosphate  (cytosol)
   Genes: WP_024997205.1 or WP_027317814.1

78. Ribonucleoside-diphosphate reductase (GDP), EC 1.17.4.1
   GDP + Reduced thioredoxin → DGDP + H2O + Oxidized thioredoxin  (cytosol)
   Genes: WP_024995861.1 or WP_024996607.1

79. Deoxyguanylate kinase (dGMP:ATP), EC 2.7.4.8
   ATP + DGMP ⇌ ADP + DGDP  (cytosol)
   Genes: WP_024996441.1 or WP_024996820.1

80. Nucleoside-diphosphate kinase (ATP:dGDP), EC 2.7.4.6
   ATP + DGDP ⇌ ADP + DGTP  (cytosol)
   Genes: WP_024996656.1

81. Nucleoside triphosphate pyrophosphorylase (dgtp), EC 3.6.1.19
   DGTP + H2O → DGMP + H+ + Diphosphate  (cytosol)
   Genes: WP_024996076.1 or WP_024996228.1

82. 5'-nucleotidase (dGMP), EC 3.1.3.89
   DGMP + H2O → Deoxyguanosine + Phosphate  (cytosol)
   Genes: WP_024997205.1 or WP_027317814.1

83. Nucleoside triphosphate tripolyhydrolase, EC 3.1.5.1
   DGTP + H2O → Deoxyguanosine + Inorganic triphosphate  (cytosol)
   Genes: WP_024995376.1

84. Ribonucleoside-diphosphate reductase (UDP), EC 1.17.4.1
   Reduced thioredoxin + UDP → DUDP + H2O + Oxidized thioredoxin  (cytosol)
   Genes: WP_024995861.1 or WP_024996607.1

85. Ribonucleoside triphosphate reductase  ATP, EC 1.17.4.2
   ATP + Reduced thioredoxin → DATP + H2O + Oxidized thioredoxin  (cytosol)
   Genes: WP_024996828.1

86. Ribonucleoside triphosphate reductase  GTP, EC 1.17.4.2
   GTP + Reduced thioredoxin → DGTP + H2O + Oxidized thioredoxin  (cytosol)
   Genes: WP_024996828.1